# Amino sugar and nucleotide sugar metabolism - Stutzerimonas stutzeri ATCC 17588 = LMG 11199
KEGG pathway psz00520
Organism: Stutzerimonas stutzeri ATCC 17588 = LMG 11199 (Prokaryotes > Bacteria > other Gammaproteobacteria > Stutzerimonas)
Derived from the reference map by orthology, which does not show that the pathway is active here.
Class: Metabolism > Glycan biosynthesis and metabolism

UDP-MurNAc biosynthesis, Fru-6P => UDP-MurNAc (module M00995, complete in this genome):
Step 1: D-Fructose 6-phosphate => D-Glucosamine 6-phosphate. L-Glutamine + D-Fructose 6-phosphate <=> L-Glutamate + D-Glucosamine 6-phosphate (R00768, EC 2.6.1.16). Catalysed by glutamine---fructose-6-phosphate transaminase (isomerizing): glmS (PSTAB_4189).
Step 2: D-Glucosamine 6-phosphate <=> alpha-D-Glucosamine 1-phosphate. alpha-D-Glucosamine 1-phosphate <=> D-Glucosamine 6-phosphate (R02060, EC 5.4.2.10). Catalysed by phosphoglucosamine mutase: glmM (PSTAB_3362).
Step 3: alpha-D-Glucosamine 1-phosphate => N-Acetyl-alpha-D-glucosamine 1-phosphate. Acetyl-CoA + alpha-D-Glucosamine 1-phosphate <=> CoA + N-Acetyl-alpha-D-glucosamine 1-phosphate (R05332, EC 2.3.1.157). Catalysed by bifunctional UDP-N-acetylglucosamine pyrophosphorylase / glucosamine-1-phosphate N-acetyltransferase: glmU (PSTAB_4192).
Step 4: N-Acetyl-alpha-D-glucosamine 1-phosphate => UDP-N-acetyl-alpha-D-glucosamine. UTP + N-Acetyl-alpha-D-glucosamine 1-phosphate <=> Diphosphate + UDP-N-acetyl-alpha-D-glucosamine (R00416, EC 2.7.7.23). Catalysed by bifunctional UDP-N-acetylglucosamine pyrophosphorylase / glucosamine-1-phosphate N-acetyltransferase: glmU.
Step 5: UDP-N-acetyl-alpha-D-glucosamine => UDP-N-acetyl-3-(1-carboxyvinyl)-D-glucosamine. Phosphoenolpyruvate + UDP-N-acetyl-alpha-D-glucosamine <=> UDP-N-acetyl-3-(1-carboxyvinyl)-D-glucosamine + Orthophosphate (R00660, EC 2.5.1.7). Catalysed by UDP-N-acetylglucosamine 1-carboxyvinyltransferase: murA (PSTAB_0947).
Step 6: UDP-N-acetyl-3-(1-carboxyvinyl)-D-glucosamine => UDP-N-acetylmuramate. UDP-N-acetylmuramate + NAD+ <=> UDP-N-acetyl-3-(1-carboxyvinyl)-D-glucosamine + NADH + H+ (R03191, EC 1.3.1.98). Catalysed by UDP-N-acetylmuramate dehydrogenase: murB (PSTAB_2613). Alternatively: UDP-N-acetylmuramate + NADP+ <=> UDP-N-acetyl-3-(1-carboxyvinyl)-D-glucosamine + NADPH + H+ (R03192, EC 1.3.1.98). Catalysed by UDP-N-acetylmuramate dehydrogenase: murB.

UDP-MurNAc biosynthesis, anhMurNAc => UDP-MurNAc (module M00996, complete in this genome):
Step 1: 1,6-Anhydro-N-acetyl-beta-muramate => N-Acetylmuramic acid 6-phosphate. ATP + 1,6-Anhydro-N-acetyl-beta-muramate + H2O <=> ADP + N-Acetylmuramic acid 6-phosphate (R12755, EC 2.7.1.170). Catalysed by anhydro-N-acetylmuramic acid kinase: ydhH (PSTAB_0652).
Step 2: N-Acetylmuramic acid 6-phosphate => N-Acetylmuramate. N-Acetylmuramic acid 6-phosphate + H2O <=> N-Acetylmuramate + Orthophosphate (R11785, EC 3.1.3.105). Catalysed by N-acetyl-D-muramate 6-phosphate phosphatase: gph (PSTAB_2204).
Step 3: N-Acetylmuramate => N-Acetylmuramic acid alpha-1-phosphate. N-Acetylmuramate + ATP <=> N-Acetylmuramic acid alpha-1-phosphate + ADP (R11024, EC 2.7.1.221). Catalysed by N-acetylmuramate 1-kinase: PSTAB_0625.
Step 4: N-Acetylmuramic acid alpha-1-phosphate => UDP-N-acetylmuramate. N-Acetylmuramic acid alpha-1-phosphate + UTP <=> UDP-N-acetylmuramate + Diphosphate (R11025, EC 2.7.7.99). Catalysed by N-acetyl-alpha-D-muramate 1-phosphate uridylyltransferase: PSTAB_0626.

UDP-Glc biosynthesis, Glc => UDP-Glc (module M00549, complete in this genome):
Step 1: alpha-D-Glucose => alpha-D-Glucose 6-phosphate. ATP + alpha-D-Glucose <=> ADP + alpha-D-Glucose 6-phosphate (R01786, EC 2.7.1.2). Catalysed by glucokinase: PSTAB_2341, PSTAB_3471.
Step 2: alpha-D-Glucose 6-phosphate <=> D-Glucose 1-phosphate. D-Glucose 1-phosphate <=> alpha-D-Glucose 6-phosphate (R00959, EC 5.4.2.2). Catalysed by phosphoglucomutase: PSTAB_4134; phosphomannomutase / phosphoglucomutase: PSTAB_0506.
Step 3: D-Glucose 1-phosphate <=> UDP-glucose. UTP + D-Glucose 1-phosphate <=> Diphosphate + UDP-glucose (R00289, EC 2.7.7.9). Catalysed by UTP--glucose-1-phosphate uridylyltransferase: galU (PSTAB_2001).

GDP-Man biosynthesis, Fru-6P => GDP-Man (module M01000, complete in this genome):
Step 1: D-Fructose 6-phosphate <=> D-Mannose 6-phosphate. D-Mannose 6-phosphate <=> D-Fructose 6-phosphate (R00772, EC 5.3.1.8). Catalysed by mannose-1-phosphate guanylyltransferase / mannose-6-phosphate isomerase: algA (PSTAB_1070).
Step 2: D-Mannose 6-phosphate <=> D-Mannose 1-phosphate (R01818, EC 5.4.2.8). Catalysed by phosphomannomutase / phosphoglucomutase: PSTAB_0506.
Step 3: D-Mannose 1-phosphate <=> GDP-mannose. GTP + D-Mannose 1-phosphate <=> Diphosphate + GDP-mannose (R00885, EC 2.7.7.13). Catalysed by mannose-1-phosphate guanylyltransferase / mannose-6-phosphate isomerase: algA.

UDP-Galf biosynthesis, UDP-Glc => UDP-Galf (module M01004, complete in this genome):
Step 1: UDP-glucose <=> UDP-alpha-D-galactose (R00291, EC 5.1.3.2). Catalysed by UDP-glucose 4-epimerase: galE (PSTAB_2932), PSTAB_0702.
Step 2: UDP-alpha-D-galactose <=> UDP-alpha-D-galactofuranose (R00505, EC 5.4.99.9). Catalysed by UDP-galactopyranose mutase: PSTAB_2930.

Further reactions:
  N-Acetyl-D-glucosamine => N-Acetyl-alpha-D-glucosamine 1-phosphate. N-Acetyl-D-glucosamine + ATP <=> N-Acetyl-alpha-D-glucosamine 1-phosphate + ADP (R08968, EC 2.7.1.162, 2.7.1.-). Catalysed by N-acetylmuramate 1-kinase: PSTAB_0625.
  Chitobiose => N-Acetyl-D-glucosamine. Chitobiose + H2O <=> 2 N-Acetyl-D-glucosamine (R00022, EC 3.2.1.52). Catalysed by beta-N-acetylhexosaminidase: ycfO (PSTAB_1631).
  alpha-D-Glucose 6-phosphate <=> beta-D-Fructose 6-phosphate (R02740, EC 5.3.1.9). Catalysed by glucose-6-phosphate isomerase: PSTAB_3346.
  alpha-D-Glucose 6-phosphate <=> D-Fructose 6-phosphate (R13199, EC 5.3.1.9). Catalysed by glucose-6-phosphate isomerase: PSTAB_3346.
  UDP-L-arabinose <=> UDP-L-arabinofuranose (R09009, EC 5.4.99.9). Catalysed by UDP-galactopyranose mutase: PSTAB_2930.
  D-Fructose => D-Fructose 6-phosphate. ATP + D-Fructose <=> ADP + D-Fructose 6-phosphate (R00760, EC 2.7.1.4). Catalysed by fructokinase: mtlZ (PSTAB_2074).

Other genes on the map:
  PSTAB_0582: CDP-6-deoxy-delta-3,4-glucoseen reductase [K00523; EC 1.17.1.1]
  PSTAB_1053: hypothetical protein [K00523; EC 1.17.1.1]

Modules complete in this genome:
  UDP-Glc biosynthesis, Glc => UDP-Glc (M00549)
  UDP-GlcNAc biosynthesis, prokaryotes, Fru-6P => UDP-GlcNAc (M00909)
  UDP-MurNAc biosynthesis, Fru-6P => UDP-MurNAc (M00995)
  UDP-MurNAc biosynthesis, anhMurNAc => UDP-MurNAc (M00996)
  UDP-Galf biosynthesis, UDP-Glc => UDP-Galf (M01004)
  GDP-Man biosynthesis, Fru-6P => GDP-Man (M01000)
